YL45 (AGStecher/OMM12-Resource): L-leucine degradation V (oxidative Stickland reaction)
Organism: Turicimonas muris
3 reactions and 1 gene.

1. L-Leucine:2-oxoglutarate aminotransferase (rxn00806_c0), EC 2.6.1.42
   2-Oxoglutarate + L-Leucine <=> L-Glutamate + 4MOP  (cytosol)
   Genes: QQQ97369_1

2. L-Valine:2-oxoglutarate aminotransferase (rxn00903_c0), EC 2.6.1.42
   2-Oxoglutarate + L-Valine <=> L-Glutamate + 3-Methyl-2-oxobutanoate  (cytosol)
   Genes: QQQ97369_1

3. L-Isoleucine:2-oxoglutarate aminotransferase (rxn01575_c0), EC 2.6.1.42
   2-Oxoglutarate + L-Isoleucine <=> L-Glutamate + 3MOP  (cytosol)
   Genes: QQQ97369_1